A KEGG organism pathway
Organism: Cereibacter sphaeroides 2.4.1 (Prokaryotes > Bacteria > Alphaproteobacteria > Cereibacter)
Genes are placed on KEGG's reference pathway by orthology. The organism may not use every step.

## Reactions
- 3-Hydroxy-L-kynurenine => 3-Hydroxyanthranilate. 3-Hydroxy-L-kynurenine + H2O <=> 3-Hydroxyanthranilate + L-Alanine (R02668, EC 3.7.1.3). Catalysed by kynureninase: RSP_0242.
- 3-Hydroxyanthranilate => Cinnavalininate. 2 3-Hydroxyanthranilate + 4 Oxygen <=> Cinnavalininate + 2 Superoxide + 2 Hydrogen peroxide + 2 H+ (R02670, EC 1.11.1.6). Catalysed by catalase: catC (RSP_2380), catA (RSP_2779).
- Indole-3-acetaldehyde => Indole-3-acetate. Indole-3-acetaldehyde + NAD+ + H2O <=> Indole-3-acetate + NADH + H+ (R02678, EC 1.2.1.3). Catalysed by aldehyde dehydrogenase (NAD+): RSP_1507, RSP_2372, RSP_3740.
- L-Formylkynurenine => Formylanthranilate. L-Formylkynurenine + H2O <=> Formylanthranilate + L-Alanine (R03936, EC 3.7.1.3). Catalysed by kynureninase: RSP_0242.
- L-Kynurenine => Anthranilate. L-Kynurenine + H2O <=> Anthranilate + L-Alanine (R00987, EC 3.7.1.3). Catalysed by kynureninase: RSP_0242.
- 2-Oxoadipate => Glutaryl-CoA. 2-Oxoadipate + CoA + NAD+ <=> Glutaryl-CoA + CO2 + NADH + H+ (R01933, EC 1.2.1.-). Catalysed by dihydrolipoyl dehydrogenase: RSP_0962, RSP_2968; 2-oxoglutarate dehydrogenase E2 component (dihydrolipoamide succinyltransferase): sucB (RSP_0964).
- Glutaryl-CoA => Crotonoyl-CoA. Glutaryl-CoA + Electron-transferring flavoprotein <=> Crotonoyl-CoA + Reduced electron-transferring flavoprotein + CO2 (R02488, EC 1.3.8.6). Catalysed by glutaryl-CoA dehydrogenase: RSP_1295.
- Crotonoyl-CoA => (S)-3-Hydroxybutanoyl-CoA. (S)-3-Hydroxybutanoyl-CoA <=> Crotonoyl-CoA + H2O (R03026, EC 4.2.1.17). Catalysed by 3-hydroxyacyl-CoA dehydrogenase / enoyl-CoA hydratase / 3-hydroxybutyryl-CoA epimerase: RSP_2196.
- (S)-3-Hydroxybutanoyl-CoA => Acetoacetyl-CoA. (S)-3-Hydroxybutanoyl-CoA + NAD+ <=> Acetoacetyl-CoA + NADH + H+ (R01975, EC 1.1.1.35). Catalysed by 3-hydroxyacyl-CoA dehydrogenase / enoyl-CoA hydratase / 3-hydroxybutyryl-CoA epimerase: RSP_2196.
- Acetoacetyl-CoA => Acetyl-CoA. 2 Acetyl-CoA <=> CoA + Acetoacetyl-CoA (R00238, EC 2.3.1.9). Catalysed by acetyl-CoA C-acetyltransferase: RSP_0745, RSP_1354, RSP_2197, RSP_3184.
- 5-Hydroxyindoleacetaldehyde => 5-Hydroxyindoleacetate. 5-Hydroxyindoleacetaldehyde + NAD+ + H2O <=> 5-Hydroxyindoleacetate + H+ + NADH (R04903, EC 1.2.1.3). Catalysed by aldehyde dehydrogenase (NAD+): RSP_1507, RSP_2372, RSP_3740.

## Compounds on the reference map, across all species
Acetyl-CoA; L-Tryptophan; Anthranilate; 2-Oxoadipate; L-Kynurenine; Indolepyruvate; Acetoacetyl-CoA; Tryptamine; Indole; Glutaryl-CoA; 3-Hydroxyanthranilate; Indole-3-acetaldehyde; 5-Hydroxy-L-tryptophan; Serotonin; Crotonoyl-CoA; Indole-3-acetate; Indole-3-ethanol; N-Acetylserotonin; 7,8-Dihydroxykynurenate; (S)-3-Hydroxybutanoyl-CoA; 7,8-Dihydro-7,8-dihydroxykynurenate; 4-(2-Aminophenyl)-2,4-dioxobutanoate; Melatonin; 4-Hydroxy-2-quinolinecarboxylic acid; 2-Aminophenol; 2-Aminophenoxazin-3-one; N-Acetylisatin; 2-Aminomuconate; N-Acetylindoxyl; Xanthurenic acid; (Indol-3-yl)acetamide; L-Formylkynurenine; 2,3-Dihydroxyindole; Indole-3-acetaldehyde oxime; 3-Indoleacetonitrile; 3-Hydroxy-L-kynurenine; (Indol-3-yl)glycolaldehyde; gamma-Oxalocrotonate; 2-Formylaminobenzaldehyde; Quinolinate; 2-Aminomuconate semialdehyde; 2-Amino-3-carboxymuconate semialdehyde; 5-Hydroxyindoleacetaldehyde; 5-Hydroxyindoleacetate; 3-Hydroxykynurenamine; 4,8-Dihydroxyquinoline; 5-Hydroxykynurenamine; 4,6-Dihydroxyquinoline; Cinnavalininate; 5-(3'-Carboxy-3'-oxopropenyl)-4,6-dihydroxypicolinate; Formyl-N-acetyl-5-methoxykynurenamine; 6-Hydroxymelatonin; 3-Methylindolepyruvate; 4-(2-Amino-3-hydroxyphenyl)-2,4-dioxobutanoate; 5-Hydroxyindolepyruvate; Formyl-5-hydroxykynurenamine; 5-Hydroxy-N-formylkynurenine; 5-Hydroxykynurenine; 4-(2-Amino-5-hydroxyphenyl)-2,4-dioxobutanoate; Formylanthranilate; 5-(2'-Formylethyl)-4,6-dihydroxypicolinate; 5-(2'-Carboxyethyl)-4,6-dihydroxypicolinate; 5-(3'-Carboxy-3'-oxopropyl)-4,6-dihydroxypicolinate; Indoxyl; 5-Methoxytryptamine; 5-Methoxyindoleacetate; 6-Hydroxykynurenate; 8-Methoxykynurenate; 3-Methoxyanthranilate; 5-Hydroxyindoleacetylglycine; 3-Methyldioxyindole; 2-Formaminobenzoylacetate; Glucobrassicin; N-Methylserotonin; N-Methyltryptamine; Skatole; Picolinic acid; Indolylmethylthiohydroximate; Indolylmethyl-desulfoglucosinolate; S-(Indolylmethylthiohydroximoyl)-L-cysteine; N-Hydroxyl-tryptamine; (R)-(Indol-3-yl)lactate; 2-Oxoindole-3-acetate

Name of this pathway: Tryptophan metabolism - Cereibacter sphaeroides 2.4.1
KEGG pathway rsp00380
Class: Metabolism > Amino acid metabolism

## Related pathways
- Glycolysis / Gluconeogenesis; Benzoate degradation; Phenylalanine, tyrosine and tryptophan biosynthesis; Aminobenzoate degradation; Nicotinate and nicotinamide metabolism
